Quorum sensing - Bacillus velezensis FZB42
KEGG pathway bay02024
Organism: Bacillus velezensis FZB42 (Prokaryotes > Bacteria > Bacilli > Bacillus)
Projected from a reference pathway through KEGG orthologs, so not all of it need apply to this organism.
Class: Cellular Processes > Cellular community - prokaryotes

## Interactions and regulation (reference wiring, genes placed by orthology)
  RBAM_027680 [luxS] is linked to R-THMF (relation type not given).
  comX is linked to RBAM_028770 [comP] via ComX pheromone.
  RBAM_028770 [comP] activates RBAM_028760 [comA] by phosphorylation.
  RBAM_028760 [comA] induces expression of srfAA, srfAB, srfAC and srfAD.
  RBAM_028760 [comA] inhibits RBAM_034530 [rapF].
  RBAM_004020 [phrC] is linked to RBAM_004010 [rapC] and RBAM_033860 [rapB] via PhrC pentapeptide/PhrF pentapeptide/PhrK pentapeptide.
  RBAM_033860 [rapB] inhibits spo0F by dephosphorylation.
  spo0F activates spo0A by phosphorylation.
  RBAM_004010 [rapC] inhibits RBAM_028760 [comA].
  RBAM_034540 [phrF] is linked to RBAM_034530 [rapF] via PhrC pentapeptide/PhrF pentapeptide/PhrK pentapeptide.
  RBAM_012460 [phrA] is linked to RBAM_012450 [rapA]/RBAM_019730 [rapA] via PhrC pentapeptide/PhrF pentapeptide/PhrK pentapeptide.
  RBAM_012450 [rapA]/RBAM_019730 [rapA] inhibits spo0F by dephosphorylation.
  RBAM_004600 [rapH] inhibits RBAM_028760 [comA] and RBAM_032640 [degU].
  RBAM_004600 [rapH] inhibits spo0F by dephosphorylation.
  RBAM_024980 [spo0B] activates spo0A by phosphorylation.
  RBAM_030970 [nisK] activates RBAM_030980 [nisR] by phosphorylation.
  RBAM_030980 [nisR] induces expression of RBAM_030970 [nisK], RBAM_030980 [nisR], RBAM_031010 [nisF], RBAM_031000 [nisE] and RBAM_030990 [nisG].

## Genes
  RBAM_027680: S-ribosylhomocysteine lyase [K07173; EC 4.4.1.21]
  hfq (RBAM_017140): RNA chaperone Hfq [K03666]
  RBAM_020840: anthranilate synthase component I [K01657; EC 4.1.3.27]
  RBAM_007720: pectate lyase [K01728; EC 4.2.2.2]
  RBAM_010470: fatty acid--CoA ligase family protein [K01897; EC 6.2.1.3]
  RBAM_025620: long-chain fatty acid--CoA ligase [K01897; EC 6.2.1.3]
  RBAM_035930: beta-mannosidase [K01218; EC 3.2.1.78]
  ribD (RBAM_021420): bifunctional diaminohydroxyphosphoribosylaminopyrimidine deaminase/5-amino-6-(5-phosphoribosylamino)uracil reductase RibD [K11752; EC 3.5.4.26, 1.1.1.193]
  RBAM_011430: peptide ABC transporter substrate-binding protein [K15580]
  RBAM_011440: ABC transporter permease [K15581]
  RBAM_011450: ABC transporter permease [K15582]
  RBAM_011460: ABC transporter ATP-binding protein [K15583]
  RBAM_011470: ATP-binding cassette domain-containing protein [K10823]
  RBAM_011380: peptide-binding protein [K02035]
  RBAM_011390: ABC transporter permease [K02033]
  RBAM_011400: ABC transporter permease [K02034]
  RBAM_011360: ABC transporter ATP-binding protein [K02031]
  RBAM_011370: dipeptide ABC transporter ATP-binding protein [K02032]
  RBAM_012850: ATP-binding cassette domain-containing protein [K02032]
  yidC (RBAM_022200): membrane protein insertase YidC [K03217]
  yidC (RBAM_038140): YidC family membrane integrase SpoIIIJ [K03217]
  RBAM_008630: serine protease [K01318; EC 3.4.21.19]
  comX (RBAM_028780): competence pheromone ComX [K02253]
  RBAM_028790: isoprenyl transferase [K02251]
  RBAM_028770: histidine kinase [K07680; EC 2.7.13.3]
  RBAM_028760: response regulator transcription factor [K07691]
  RBAM_010600: competence protein [K02250]
  srfAA (RBAM_003650): surfactin non-ribosomal peptide synthetase SrfAA [K15654]
  srfAB (RBAM_003660): surfactin non-ribosomal peptide synthetase SrfAB [K15655]
  srfAC (RBAM_003680): surfactin non-ribosomal peptide synthetase SrfAC [K15656]
  srfAD (RBAM_003690): surfactin biosynthesis thioesterase SrfAD [K15657]
  RBAM_004020: phosphatase [K06353]
  RBAM_034540: phosphatase [K06355]
  RBAM_012460: PhrA family phosphatase inhibitor [K06352]
  secDF (RBAM_024760): protein translocase subunit SecDF [K12257]
  secE (RBAM_001250): preprotein translocase subunit SecE [K03073]
  secG (RBAM_030920): preprotein translocase subunit SecG [K03075]
  secY (RBAM_001610): preprotein translocase subunit SecY [K03076]
  yajC (RBAM_024810): preprotein translocase subunit YajC [K03210]
  secA (RBAM_032450): preprotein translocase subunit SecA [K03070; EC 7.4.2.8]
  ftsY (RBAM_015780): signal recognition particle-docking protein FtsY [K03110]
  RBAM_015810: signal recognition particle protein [K03106; EC 3.6.5.4]
  RBAM_004010: tetratricopeptide repeat protein [K06361; EC 3.1.-.-]
  RBAM_034530: tetratricopeptide repeat protein [K06364; EC 3.1.-.-]
  RBAM_004600: tetratricopeptide repeat protein [K06366; EC 3.1.-.-]
  RBAM_012450: tetratricopeptide repeat protein [K06359; EC 3.1.-.-]
  RBAM_019730: tetratricopeptide repeat protein [K06359; EC 3.1.-.-]
  RBAM_033860: tetratricopeptide repeat protein [K06360; EC 3.1.-.-]
  RBAM_032640: response regulator transcription factor [K07692]
  spo0F (RBAM_034290): sporulation initiation phosphotransferase Spo0F [K02490]
  RBAM_024980: sporulation protein [K06375; EC 2.7.-.-]
  spo0A (RBAM_022550): sporulation transcription factor Spo0A [K07699]
  RBAM_030970: HAMP domain-containing histidine kinase [K20487; EC 2.7.13.3]
  RBAM_030980: response regulator transcription factor [K20488]
  RBAM_031010: lantibiotic protection ABC transporter ATP-binding protein [K20490]
  RBAM_031000: lantibiotic immunity ABC transporter MutE/EpiE family permease subunit [K20491]
  RBAM_030990: lantibiotic immunity ABC transporter MutG family permease subunit [K20492]
